A KEGG organism pathway
Organism: Lysinibacillus sp. OF-1 (Prokaryotes > Bacteria > Bacilli > Lysinibacillus)
The steps and any description are KEGG's general ones. This genome's genes are matched to them by orthology.
Only part of this genome's gene assignments is listed here.

Genes
  pnp (NV349_05360): polyribonucleotide nucleotidyltransferase [K00962; EC 2.7.7.8]
  dnaB (NV349_23035): replicative DNA helicase [K02314; EC 5.6.2.3]
  dnaG (NV349_14700): DNA primase [K02316; EC 2.7.7.101]
  polA (NV349_16870): DNA polymerase I [K02335; EC 2.7.7.7]
  dnaE (NV349_16970): DNA polymerase III subunit alpha [K02337; EC 2.7.7.7]
  dnaN (NV349_00010): DNA polymerase III subunit beta [K02338; EC 2.7.7.7]
  holA (NV349_15315): DNA polymerase III subunit delta [K02340; EC 2.7.7.7]
  holB (NV349_00275): DNA polymerase III subunit delta' [K02341; EC 2.7.7.7]
  dnaX (NV349_00210): DNA polymerase III subunit gamma/tau [K02343; EC 2.7.7.7]
  ssb (NV349_02990): single-strand DNA-binding protein [K03111]
  ssb (NV349_11990): single-strand DNA-binding protein [K03111]
  ssb (NV349_23075): single-strand DNA-binding protein [K03111]
  NV349_19825: exonuclease SbcCD subunit D [K03547]
  ruvB (NV349_15785): holliday junction DNA helicase RuvB [K03551; EC 5.6.2.4]
  recA (NV349_05510): recombination protein RecA [K03553]
  recX (NV349_19690): regulatory protein [K03565]
  recO (NV349_14730): DNA repair protein RecO (recombination protein O) [K03584]
  recF (NV349_00020): DNA replication and repair protein RecF [K03629]
  recN (NV349_13740): DNA repair protein RecN (Recombination protein N) [K03631]
  recG (NV349_04930): ATP-dependent DNA helicase RecG [K03655; EC 5.6.2.4]
  pcrA (NV349_20070): DNA helicase PcrA [K03657; EC 5.6.2.4]
  NV349_22680: UvrD-helicase domain-containing protein [K03657; EC 5.6.2.4]
  priA (NV349_04815): primosomal protein N' (replication factor Y) (superfamily II helicase) [K04066; EC 5.6.2.4]
  recJ (NV349_15695): single-stranded-DNA-specific exonuclease [K07462; EC 3.1.-.-]
  dnaI (NV349_16840): primosomal protein DnaI [K11144]
  addA (NV349_03450): ATP-dependent helicase/nuclease subunit A [K16898; EC 5.6.2.4, 3.1.-.-]
  addB (NV349_03445): ATP-dependent helicase/nuclease subunit B [K16899; EC 5.6.2.4, 3.1.-.-]

This pathway is Homologous recombination - Lysinibacillus sp. OF-1.
KEGG pathway lyo03440
Class: Genetic Information Processing > Replication and repair
